Nitrogen metabolism in Saccharomyces cerevisiae S288C
Subsystem of The Consensus Genome-Scale Metabolic Model of Yeast (hongzhonglu/digital_cell_course), a genome-scale metabolic model of Saccharomyces cerevisiae S288C. It holds 4 reactions and 1 gene.

- CO2 + H2O ⇌ bicarbonate + H+ in the mitochondrion. bicarbonate formation, no gene assigned.
- CO2 + H2O ⇌ bicarbonate + H+ in the nucleus. bicarbonate formation, no gene assigned.
- CO2 + H2O ⇌ bicarbonate + H+ in the cytoplasm. bicarbonate formation, encoded by NCE103 [YNL036W].
- CO2 + H2O ⇌ bicarbonate + H+ in the extracellular. bicarbonate formation, no gene assigned.